SRR9222046.asm1 (Gibbons-Lab/2021_microbiome_course_data): Methionine Metabolism
Organism: an organism or community that the file does not name
30 reactions and 18 genes.
The model file names no subsystems; reactions are grouped by the subsystem or pathway that their identifiers have in BiGG, VMH, KEGG or MetaCyc, so a group may be only a fragment of its pathway.

1. Acireductone dioxygenase, EC 1.13.11.54
   1,2-Dihydroxy-5-(methylthio)pent-1-en-3-one + O2 → 4-Methylthio-2-oxobutanoate + Formate + H+  (cytosol)

2. Methionine transaminase, EC 2.6.1.5, 2.6.1.57
   4-Methylthio-2-oxobutanoate + L-Glutamate ⇌ 2-Oxoglutarate + H+ + L-Methionine  (cytosol)
   Genes: k141_41_5

3. Methionine adenosyltransferase, EC 2.5.1.6
   ATP + H2O + L-Methionine → S-Adenosyl-L-methionine + Phosphate + Diphosphate  (cytosol)
   Genes: k141_29_16 or (k141_13_66 and k141_29_16)

4. Cytosine 5 methyltransferase, EC 2.1.1.37
   S-Adenosyl-L-methionine + Cytosine ⇌ 5-Methylcytosine + S-Adenosyl-L-homocysteine + H+  (cytosol)

5. S-adenosylhomocysteine nucleosidase, EC 3.2.2.9
   S-Adenosyl-L-homocysteine + H2O → Adenine + S-Ribosyl-L-homocysteine  (cytosol)
   Genes: k141_49_192

6. S-ribosylhomocysteine cleavage enzyme, EC 4.4.1.21
   S-Ribosyl-L-homocysteine → 4,5-dihydroxy-2,3-pentanedione + L-Homocysteine  (cytosol)
   Genes: k141_49_22

7. 4,5-dihydroxy-2,3-pentanedione cyclization (spontaneous)
   4,5-dihydroxy-2,3-pentanedione → (2R,4S)-2-methyl-2,4-dihydroxydihydrofuran-3-one  (cytosol)
   Genes: none (spontaneous)

8. (2R,4S)-2-methyl-2,3,3,4-tetrahydroxytetrahydrofuran synthesis (spontaneous)
   H2O + (2R,4S)-2-methyl-2,4-dihydroxydihydrofuran-3-one → (2R,4S)-2-methyl-2,3,3,4-tetrahydroxytetrahydrofuran  (cytosol)
   Genes: none (spontaneous)

9. Adenosylhomocysteinase, EC 3.3.1.1
   S-Adenosyl-L-homocysteine + H2O ⇌ Adenosine + L-Homocysteine  (cytosol)
   Genes: k141_49_192

10. Cystathionine beta synthase, EC 4.2.1.22
   L-Homocysteine + L-Serine → L-Cystathionine + H2O  (cytosol)
   Genes: k141_54_5

11. Cystathionine g lyase, EC 4.4.1.1
   L-Cystathionine + H2O → 2-Oxobutanoate + L-Cysteine + Ammonium  (cytosol)
   Genes: k141_54_19

12. Metb1 (rev), EC 2.5.1.48
   O Acetyl L homoserine + L-Cysteine ⇌ Acetate + L-Cystathionine + H+  (cytosol)
   Genes: k141_54_19

13. HCYSS2
   Acetate + H+ + L-Homocysteine + Sulfite + Oxidized thioredoxin → O Acetyl L homoserine + Reduced thioredoxin + Thiosulfate  (cytosol)
   Genes: k141_18_129

14. O acetylhomoserine  thiol  lyase, EC 2.5.1.49
   O Acetyl L homoserine + Methanethiol → Acetate + H+ + L-Methionine  (cytosol)
   Genes: k141_18_129 or (k141_18_129 and k141_54_5)

15. Methionine g lyase, EC 4.4.1.11
   H2O + L-Methionine → 2-Oxobutanoate + Methanethiol + Ammonium  (cytosol)
   Genes: k141_18_129 or k141_54_19

16. MS_1
   L-Homocysteine + 5 Methyltetrahydropteroyltri L glutamate C25H36N8O12 ⇌ Tetrahydropteroyltri L glutamate C24H34N8O12 + L-Methionine  (cytosol)
   Genes: k141_58_11

17. O acetylhomoserine  thiol  lyase, EC 2.5.1.49
   O Acetyl L homoserine + Hydrogen sulfide → Acetate + H+ + L-Homocysteine  (cytosol)
   Genes: k141_18_129 or k141_54_19

18. Homocysteine S-methyltransferase, EC 2.1.1.10
   S-Adenosyl-L-methionine + L-Homocysteine → S-Adenosyl-L-homocysteine + H+ + L-Methionine  (cytosol)
   Genes: k141_27_103 or k141_49_213

19. Homocysteine Methyltransferase, EC 2.1.1.10
   L-Homocysteine + S-Methyl-L-methionine → H+ + 2 L-Methionine  (cytosol)
   Genes: k141_49_213

20. Methionine synthase, EC 2.1.1.13
   5-Methyltetrahydrofolate + L-Homocysteine → H+ + L-Methionine + 5,6,7,8-Tetrahydrofolate  (cytosol)
   Genes: k141_18_5 or k141_49_213

21. 5 methyltetrahydropteroyltriglutamate homocysteine S methyltransferase, EC 2.1.1.14
   L-Homocysteine + 5 Methyltetrahydropteroyltri L glutamate C25H36N8O12 → Tetrahydropteroyltri L glutamate C24H34N8O12 + L-Methionine  (cytosol)
   Genes: k141_18_5

22. O succinylhomoserine lyase  H2S, EC 2.5.1.-, 2.5.1.48
   Hydrogen sulfide + O-Succinyl-L-homoserine ⇌ L-Homocysteine + Succinate + H+  (cytosol)
   Genes: k141_18_129 or k141_54_19

23. O-succinylhomoserine lyase (H2S), EC 2.5.1.-, 2.5.1.48
   Hydrogen sulfide + O-Succinyl-L-homoserine ⇌ H+ + L-Homocysteine + Succinate  (cytosol)
   Genes: k141_18_129 or k141_54_19

24. L-methionine-S-oxide reductase, EC 1.8.4.13, 1.8.4.14
   L-Methionine Sulfoxide + Reduced thioredoxin → H2O + L-Methionine + Oxidized thioredoxin  (cytosol)
   Genes: k141_19_31 or k141_21_32 or k141_23_5 or k141_29_19 or (k141_19_31 and k141_23_5) or (k141_21_32 and k141_23_5) or (k141_23_5 and k141_29_19)

25. L-methionine-R-sulfoxide reductase, EC 1.8.4.14
   L-methionine-R-sulfoxide + Reduced thioredoxin → H2O + L-Methionine + Oxidized thioredoxin  (cytosol)
   Genes: k141_21_32 or k141_23_5 or k141_29_19 or (k141_21_32 and k141_23_5) or (k141_23_5 and k141_29_19)

26. Cystathionine b-lyase, EC 4.4.1.8
   L-Cystathionine + H2O → L-Homocysteine + Ammonium + Pyruvate  (cytosol)
   Genes: k141_54_18 or k141_54_19

27. O-succinylhomoserine lyase (L-cysteine), EC 2.5.1.48
   L-Cysteine + O-Succinyl-L-homoserine → L-Cystathionine + H+ + Succinate  (cytosol)
   Genes: k141_18_129 or k141_54_19

28. Homoserine O trans acetylase, EC 2.3.1.31
   Acetyl-CoA + L-Homoserine → O Acetyl L homoserine + Coenzyme A  (cytosol)
   Genes: k141_18_129 or k141_49_471

29. Homoserine O-succinyltransferase, EC 2.3.1.46
   L-Homoserine + Succinyl-CoA → Coenzyme A + O-Succinyl-L-homoserine  (cytosol)
   Genes: k141_49_471

30. O succinylhomoserine lyase  elimination   reversible, EC 2.5.1.48, 4.2.99.9
   H2O + O-Succinyl-L-homoserine → 2-Oxobutanoate + H+ + Ammonium + Succinate  (cytosol)
   Genes: k141_54_19